One subsystem of AGORA2 Escherichia coli DEC7A, a genome-scale metabolic model of Escherichia coli DEC7A, version 2.01: 29 reactions and 32 genes.

reaction | equation | compartment | EC | gene rule | PMID
4-amino-4-deoxychorismate synthase | chorismate + L-glutamine -> 4-amino-4-deoxychorismate + L-glutamate | cytosol | 2.6.1.85 | 868165.3.2251_22.peg or 868165.3.4037_21.peg | -
4-aminobenzoate synthase | 4-amino-4-deoxychorismate -> 4-Aminobenzoate + proton + Pyruvate | cytosol | 4.1.3.38 | 868165.3.1488.peg | -
dihydropteroate synthase | 2-Amino-4-hydroxy-6-hydroxymethyl-7,8-dihydropteridine + 4-Aminobenzoate -> Dihydropteroate + Water | cytosol | 2.5.1.15 | (WP_000764730.1 or ECDEC7A_RS06115) or WP_000445231.1 | -
dihydrofolate synthase | ATP + Dihydropteroate + L-glutamate -> ADP + 7,8-Dihydrofolate + proton + hydrogenphosphate | cytosol | 6.3.2.12 | 868165.3.2860_11_19.peg | -
dihydrofolate reductase | 7,8-Dihydrofolate + Nicotinamide adenine dinucleotide phosphate <-> Folate + Nicotinamide adenine dinucleotide phosphate - reduced | cytosol | 1.5.1.3 | ECDEC7A_RS14420 or (ECDEC7A_RS21850 or WP_000624375.1) | -
Dihydrofolate Reductase | 7,8-Dihydrofolate + proton + Nicotinamide adenine dinucleotide phosphate - reduced <-> Nicotinamide adenine dinucleotide phosphate + 5,6,7,8-Tetrahydrofolate | cytosol | 1.5.1.3 | 868165.3.420_12.peg | -
5-Formyltetrahydrofolate:L-glutamate N-formiminotransferase | 5-formyltetrahydrofolate(2-) + L-glutamate <-> proton + N-Formyl-L-glutamate + 5,6,7,8-Tetrahydrofolate | cytosol | - | WP_000004454.1 or ECDEC7A_RS05600 | -
TetrahydrofolateL-glutamate gamma-ligase (ADP-forming) | ATP + L-glutamate + 5,6,7,8-Tetrahydrofolate -> ADP + proton + hydrogenphosphate + Tetrahydrofolyl-[Glu](2) | cytosol | 6.3.2.17 | 868165.3.2860_11_19.peg | -
Glutamate formiminotransferase (EC 2.1.2.5) @ Glutamate formyltransferase | 5-Formiminotetrahydrofolate + L-glutamate <-> N-Formimidoyl-L-glutamate + proton + 5,6,7,8-Tetrahydrofolate | cytosol | 2.1.2.5 | WP_000004454.1 or ECDEC7A_RS05600 | -
Glycine Cleavage System | Glycine + Nicotinamide adenine dinucleotide + 5,6,7,8-Tetrahydrofolate -> Carbon dioxide + 5,10-Methylenetetrahydrofolate + Nicotinamide adenine dinucleotide - reduced + Ammonium | cytosol | 2.1.2.10 | WP_001028614.1 or ECDEC7A_RS09870 | -
methylenetetrahydrofolate reductase NADPH2 | 5-Methyltetrahydrofolate + Nicotinamide adenine dinucleotide phosphate <-> 2 proton + 5,10-Methylenetetrahydrofolate + Nicotinamide adenine dinucleotide phosphate - reduced | cytosol | 1.5.1.20 | WP_000007523.1 or ECDEC7A_RS02025 | -
Methylenetetrahydrofolate Dehydrogenase (NADP) | 5,10-Methylenetetrahydrofolate + Nicotinamide adenine dinucleotide phosphate <-> 5,10-Methenyltetrahydrofolate + Nicotinamide adenine dinucleotide phosphate - reduced | cytosol | 1.5.1.5 | ECDEC7A_RS19545 and ECDEC7A_RS19545 | -
aminomethyltransferase | 5-formyltetrahydrofolate(2-) + proton <-> Water + 5,10-Methenyltetrahydrofolate | cytosol | - | ECDEC7A_RS09870 or WP_001028614.1 | -
Methenyltetrahydrofolate Cyclohydrolase | Water + 5,10-Methenyltetrahydrofolate <-> 10-Formyltetrahydrofolate + proton | cytosol | 3.5.4.9 | ECDEC7A_RS19545 and ECDEC7A_RS19545 | -
Folylpolyglutamate Synthetase (10Fthf) | 10-Formyltetrahydrofolate + ATP + 4 L-glutamate -> 10-formyltetrahydrofolate-[Glu](5) + ADP + 3 Water + proton + hydrogenphosphate | cytosol | 6.3.2.17 | ECDEC7A_RS10665 and ECDEC7A_RS10665 | -
formyltetrahydrofolate deformylase | 10-Formyltetrahydrofolate + Water -> Formate + proton + 5,6,7,8-Tetrahydrofolate | cytosol | 3.5.1.10 | WP_000555849.1 or ECDEC7A_RS16105 | -
rxn03005 | N2-Formyl-N1-(5-phospho-D-ribosyl)glycinamide + 2 proton + 5,6,7,8-Tetrahydrofolate <-> N1-(5-Phospho-D-ribosyl)glycinamide + Water + 5,10-Methenyltetrahydrofolate | cytosol | - | ECDEC7A_RS09870 or WP_001028614.1 | -
dihydropteroate synthase | 2-Amino-4-hydroxy-6-hydroxymethyl-7,8-dihydropteridine diphosphate + 4-Aminobenzoate -> Dihydropteroate + Diphosphate | cytosol | 2.5.1.15 | 868165.3.3865.peg | -
alkaline phosphatase (Dihydroneopterin) | 7,8-dihydroneopterin 3-triphosphate(4-) + 3 Water -> Dihydroneopterin + 2 proton + 3 hydrogenphosphate | cytosol | 3.1.3.1 | WP_001356231.1 or ECDEC7A_RS20230 | -
dihydroneopterin aldolase | Dihydroneopterin -> 2-Amino-4-hydroxy-6-hydroxymethyl-7,8-dihydropteridine + glycolaldehyde | cytosol | 4.1.2.25 | 868165.3.3734_7.peg | -
2-amino-4-hydroxy-6-hydroxymethyldihydropteridine diphosphokinase | 2-Amino-4-hydroxy-6-hydroxymethyl-7,8-dihydropteridine + ATP -> 2-Amino-4-hydroxy-6-hydroxymethyl-7,8-dihydropteridine diphosphate + AMP + proton | cytosol | 2.7.6.3 | 868165.3.516.peg | -
Meso-diaminopimelate D-dehydrogenase | meso-2,6-Diaminoheptanedioate + Water + Nicotinamide adenine dinucleotide phosphate <-> proton + L-2-Amino-6-oxopimelate + Nicotinamide adenine dinucleotide phosphate - reduced + Ammonium | cytosol | 1.4.1.16 | 868165.3.3401.peg | -
Dihydroneopterin triphosphate pyrophosphatase | 7,8-dihydroneopterin 3-triphosphate(4-) + Water -> Dihydroneopterin monophosphate + proton + Diphosphate | cytosol | 3.6.1.- | - | -
Dihydroneopterin monophosphate dephosphorylase | Dihydroneopterin monophosphate + Water -> Dihydroneopterin + hydrogenphosphate | cytosol | 3.6.1.- | - | -
5-Formethyltetrahydrofolate Cyclo-Ligase | 5-formyltetrahydrofolate(2-) + ATP -> ADP + 5,10-Methenyltetrahydrofolate + hydrogenphosphate | cytosol | 6.3.3.2 | ECDEC7A_RS07530 or WP_000192748.1 | -
GTP 7, 8-8, 9-Dihydrolase | GTP + Water -> Formamidopyrimidine nucleoside triphosphate | cytosol | 3.5.4.16 | ECDEC7A_RS11470 or (ECDEC7A_RS03415 or WP_001065694.1) | -
Formamidopyrimidine Nucleoside Triphosphate 7, 8-8, 9-Dihydrolase | Formamidopyrimidine nucleoside triphosphate + Water -> 2,5-Diaminopyrimidine nucleoside triphosphate + Formate + proton | cytosol | 3.5.4.16 | ECDEC7A_RS11470 or (ECDEC7A_RS03415 or WP_001065694.1) | -
GTP 7, 8-8, 9-Dihydrolase | 2,5-Diaminopyrimidine nucleoside triphosphate -> 2,5-Diamino-6-(5-triphosphoryl-3,4-trihydroxy-2-oxopentyl)- amino-4-oxopyrimidine | cytosol | 3.5.4.16 | ECDEC7A_RS11470 or (ECDEC7A_RS03415 or WP_001065694.1) | -
2-Amino-4-Hydroxy-6- (Erythro-1, 2, 3-Trihydroxypropyl) Dihydropteridine Triphosphate 7, 8-8, 9-Dihydrolase | 7,8-dihydroneopterin 3-triphosphate(4-) + Water -> 2,5-Diamino-6-(5-triphosphoryl-3,4-trihydroxy-2-oxopentyl)- amino-4-oxopyrimidine | cytosol | 3.5.4.16 | ECDEC7A_RS11470 or (ECDEC7A_RS03415 or WP_001065694.1) | -

Genes: WP_000004454.1, ECDEC7A_RS05600, 868165.3.1488.peg, 868165.3.2251_22.peg, 868165.3.4037_21.peg, WP_001356231.1, ECDEC7A_RS20230, 868165.3.3401.peg, ECDEC7A_RS14420, ECDEC7A_RS21850, WP_000624375.1, 868165.3.420_12.peg, 868165.3.2860_11_19.peg, 868165.3.3734_7.peg, WP_000764730.1, ECDEC7A_RS06115, WP_000445231.1, 868165.3.3865.peg, ECDEC7A_RS09870, WP_001028614.1, ECDEC7A_RS10665, ECDEC7A_RS07530, WP_000192748.1, WP_000555849.1, ECDEC7A_RS16105, 868165.3.516.peg, WP_000007523.1, ECDEC7A_RS02025, ECDEC7A_RS19545, ECDEC7A_RS11470, ECDEC7A_RS03415, WP_001065694.1

Subsystem: Folate metabolism